filtered-Reactions.tbl (DriesClose/Validation-PaRMMoSaHN): L-glutamate degradation IX (via 4-aminobutanoate)
Organism: an organism or community that the file does not name
3 reactions and 1 gene.

- H+ + L-Glutamate → CO2 + GABA in the cytosol. L-glutamate 1-carboxy-lyase (4-aminobutanoate-forming) (EC 4.1.1.15), encoded by KDHFCO_06145.
- H+ + L-Aspartate → CO2 + beta-Alanine in the cytosol. L-aspartate 1-carboxy-lyase (beta-alanine-forming) (EC 4.1.1.15), encoded by KDHFCO_06145.
- H+ + L-Cysteate → CO2 + Taurine in the cytosol. 3-Sulfo-L-alanine carboxy-lyase (taurine-forming) (EC 4.1.1.15), encoded by KDHFCO_06145.